AGORA2 Coprococcus nov ERR2221394: Glycine, serine, alanine, and threonine metabolism
Organism: Coprococcus nov ERR2221394
19 reactions and 23 genes.

reaction | equation | compartment | EC | gene rule | PMID
aspartate kinase, irreversible | L-aspartate + ATP -> 4-Phospho-L-aspartate + ADP | cytosol | - | ERR2221394.contigs.RAST.CDS.3524 or ERR2221394.contigs.RAST.CDS.277 | -
aspartate-semialdehyde dehydrogenase | L-Aspartate 4-semialdehyde + NADP+ + phosphate <-> 4-Phospho-L-aspartate + H+ + NADPH | cytosol | 1.2.1.11 | ERR2221394.contigs.RAST.CDS.1464 | -
pro-D[c]:oxygen oxidoreductase (deaminating) | O2 + D-proline -> 1-pyrroline-2-carboxylate + Hydrogen peroxide + H+ | cytosol | 1.4.3.3 | ERR2221394.contigs.RAST.CDS.886 | -
glycine hydroxymethyltransferase | L-serine + 5,6,7,8-Tetrahydrofolate -> Glycine + H2O + 5,10-Methylenetetrahydrofolate | cytosol | - | ERR2221394.contigs.RAST.CDS.1582 or ERR2221394.contigs.RAST.CDS.450 | -
glycine-cleavage complex | Glycine + H+ + Lipoylprotein -> S-Aminomethyldihydrolipoylprotein + CO2 | cytosol | 1.4.4.2 | ERR2221394.contigs.RAST.CDS.454 or ERR2221394.contigs.RAST.CDS.453 | -
glycine cleavage complex | S-Aminomethyldihydrolipoylprotein + 5,6,7,8-Tetrahydrofolate -> Dihydrolipolprotein + 5,10-Methylenetetrahydrofolate + Ammonium | cytosol | 2.1.2.10 | ERR2221394.contigs.RAST.CDS.452 and ERR2221394.contigs.RAST.CDS.451 | -
glycine-cleavage complex | Dihydrolipolprotein + NAD+ -> H+ + Lipoylprotein + NADH | cytosol | 1.8.1.4 | ERR2221394.contigs.RAST.CDS.966 or (ERR2221394.contigs.RAST.CDS.452 and unknown gene) or (ERR2221394.contigs.RAST.CDS.453 and ERR2221394.contigs.RAST.CDS.452 and ERR2221394.contigs.RAST.CDS.454) | -
glycine C-acetyltransferase | Acetyl-CoA + Glycine <-> L-2-amino-3-oxobutanoic acid + CoA | cytosol | 2.3.1.29 | ERR2221394.contigs.RAST.CDS.2894 | -
Threonine Aldolase | L-threonine <-> Acetaldehyde + Glycine | cytosol | 4.1.2.5 | ERR2221394.contigs.RAST.CDS.344 | -
homoserine dehydrogenase (NADH) | L-homoserine + NAD+ <-> L-Aspartate 4-semialdehyde + H+ + NADH | cytosol | 1.1.1.3 | ERR2221394.contigs.RAST.CDS.275 | -
homoserine dehydrogenase (NADPH) | L-homoserine + NADP+ <-> L-Aspartate 4-semialdehyde + H+ + NADPH | cytosol | 1.1.1.3 | ERR2221394.contigs.RAST.CDS.275 | -
3-Phospho-D-glycerateNAD+ 2-oxidoreductase | 3-Phospho-D-glycerate + NAD+ <-> 3-phosphonatooxypyruvate(3-) + H+ + NADH | cytosol | 1.1.1.95 | ERR2221394.contigs.RAST.CDS.2359 or ERR2221394.contigs.RAST.CDS.1609 | -
Phosphoserine Transaminase | 3-phosphonatooxypyruvate(3-) + L-glutamate -> 2-Oxoglutarate + O-Phospho-L-serine | cytosol | 2.6.1.52 | ERR2221394.contigs.RAST.CDS.1608 | -
sarcosine oxidase | H2O + O2 + Sarcosine -> formaldehyde + Glycine + Hydrogen peroxide | cytosol | 1.5.3.1 | unknown gene and ERR2221394.contigs.RAST.CDS.888 | -
d_Serine deaminase | D-serine -> Ammonium + Pyruvate | cytosol | 4.3.1.18 | ERR2221394.contigs.RAST.CDS.3182 | -
serine-pyruvate aminotransferase | Pyruvate + L-serine <-> L-alanine + 3-hydroxypyruvate | cytosol | 2.6.1.51 | ERR2221394.contigs.RAST.CDS.3058 and ERR2221394.contigs.RAST.CDS.3058 | -
Threonine Synthase | H2O + O-phosphonato-L-homoserine(2-) -> phosphate + L-threonine | cytosol | 4.2.3.1 | ERR2221394.contigs.RAST.CDS.2911 | -
L-threonine dehydrogenase | NAD+ + L-threonine -> L-2-amino-3-oxobutanoic acid + H+ + NADH | cytosol | 1.1.1.103 | ERR2221394.contigs.RAST.CDS.2895 | -
L-Threonine Deaminase | L-threonine -> 2-Oxobutanoate + Ammonium | cytosol | 4.3.1.19 | ERR2221394.contigs.RAST.CDS.2041 | -